Pathway: Homologous recombination - Halorubrum sp. CBA1229
KEGG pathway halq03440
Organism: Halorubrum sp. CBA1229 (Prokaryotes > Archaea > Methanobacteriota > Halorubrum)
Projected from a reference pathway through KEGG orthologs, so not all of it need apply to this organism.
Class: Genetic Information Processing > Replication and repair

Homologous recombination (HR) is essential for the accurate repair of DNA double-strand breaks (DSBs), potentially lethal lesions. HR takes place in the late S-G2 phase of the cell cycle and involves the generation of a single-stranded region of DNA, followed by strand invasion, formation of a Holliday junction, DNA synthesis using the intact strand as a template, branch migration and resolution. It is investigated that RecA/Rad51 family proteins play a central role. The breast cancer susceptibility protein Brca2 and the RecQ helicase BLM (Bloom syndrome mutated) are tumor suppressors that maintain genome integrity, at least in part, through HR.

[Genes]
- Hrr1229_007825: DHH family phosphoesterase [K07462; EC 3.1.-.-]
- Hrr1229_006370: single-stranded DNA binding protein [K07466]
